Vitamin B6 metabolism in Paracoccus yeei
Subsystem of 147645.106 (emmamglass/ProbioticsAndWomensHealth), a genome-scale metabolic model of Paracoccus yeei. It holds 14 reactions and 13 genes.
The model file names no subsystems; reactions are grouped by the subsystem or pathway that their identifiers have in BiGG, VMH, KEGG or MetaCyc, so a group may be only a fragment of its pathway.
The model names genes by KEGG entries, such as mey:TM49_03780. These are probably homologs, not this organism's own genes.

1. rxn11565 (rxn11565_c), EC 1.1.1.-
   NAD + 4-Pyridoxate <=> NADH + 5-Formyl-3-hydroxy-2-methylpyridine-4-carboxylate + H+  (cytosol)
   Genes: mey:TM49_03780

2. PYRIDOXINE-4-DEHYDROGENASE-RXN (rxn38275_c), EC 1.1.1.65
   Pyridoxol + NADP <=> Pyridoxal + NADPH + H+  (cytosol)
   Genes: bur:Bcep18194_B1236 or rru:Rru_A1059 or bur:Bcep18194_B2855

3. Rxnbwi-11.D (rxn38691_c), EC 2.7.1.35
   ATP + Pyridoxal <=> ADP + Pyridoxal phosphate + H+  (cytosol)
   Genes: pmut:DPM13_14690 or rsk:RSKD131_0231

4. Pyridoxine:oxygen oxidoreductase (deaminating) (rxn01252_c), EC 1.1.3.12, 1.4.3.5
   O2 + Pyridoxol => H2O2 + Pyridoxal  (cytosol)
   Genes: pye:A6J80_15250

5. Pyridoxamine:oxygen oxidoreductase (deaminating) (rxn01251_c), EC 1.4.3.5
   PM + H2O + O2 => NH3 + H2O2 + Pyridoxal  (cytosol)
   Genes: pye:A6J80_15250

6. O-Phospho-4-hydroxy-L-threonine phospho-lyase (adding water) (rxn03446_c), EC 4.2.3.1
   4-(Phosphonooxy)-threonine + H2O => 4-Hydroxy-L-threonine + Phosphate  (cytosol)
   Genes: pye:A6J80_14750

7. 2.7.1.35 (Plastidal) (rxn38692_c), EC 2.7.1.-
   ATP + Pyridoxol <=> ADP + H+ + Pyridoxine phosphate  (cytosol)
   Genes: pmut:DPM13_14690 or rsk:RSKD131_0231

8. 1.4.3.5 (Plastidal) (rxn38693_c)
   Pyridoxine phosphate + O2 => Pyridoxal phosphate + H2O2  (cytosol)
   Genes: pye:A6J80_15250

9. 2.7.1.35 (Plastidal) (rxn38694_c)
   ATP + PM <=> ADP + H+ + Pyridoxamine phosphate  (cytosol)
   Genes: pmut:DPM13_14690 or rsk:RSKD131_0231

10. 1.4.3.5 (Plastidal) (rxn31960_c)
   Pyridoxamine phosphate + H2O + O2 => NH3 + Pyridoxal phosphate + H2O2  (cytosol)
   Genes: pye:A6J80_15250

11. O-Phospho-4-hydroxy-L-threonine:2-oxoglutarate aminotransferase (rxn03445_c), EC 2.6.1.52
   4-(Phosphonooxy)-threonine + 2-Oxoglutarate <=> 2-Oxo-3-hydroxy-4-phosphobutanoate + L-Glutamate  (cytosol)
   Genes: pye:A6J80_07770

12. NAD-dependent threonine 4-phosphate dehydrogenase (rxn03951_c), EC 1.1.1.262
   NAD + 4-(Phosphonooxy)-threonine <=> 2-Amino-3-oxo-4-phosphonooxybutyrate + NADH + H+  (cytosol)
   Genes: rhj:HZY79_12550 or asw:CVS48_26965 or pye:A6J80_18175

13. rxn05116 (rxn05116_c)
   H+ + 2-Amino-3-oxo-4-phosphonooxybutyrate => 3-Amino-2-oxopropyl phosphate + CO2  (cytosol)
   Genes: rhj:HZY79_12550 or asw:CVS48_26965 or pye:A6J80_18175

14. pyridoxine 5'-phosphate synthase (rxn04070_c), EC 2.6.99.2
   3-Amino-2-oxopropyl phosphate + 1-deoxy-D-xylulose5-phosphate => 2 H2O + Phosphate + H+ + Pyridoxine phosphate  (cytosol)
   Genes: pmut:DPM13_06330